EMBL GEMs Rubrobacter xylanophilus DSM 9941: Methionine Metabolism
Organism: Rubrobacter xylanophilus DSM 9941
17 reactions and 9 genes.
The model file names no subsystems; reactions are grouped by the subsystem or pathway that their identifiers have in BiGG, VMH, KEGG or MetaCyc, so a group may be only a fragment of its pathway.

1. Adenosylhomocysteinase, EC 3.3.1.1
   S-Adenosyl-L-homocysteine + H2O ⇌ Adenosine + L-Homocysteine  (cytosol)
   Genes: WP_011564960.1

2. Methionine synthase, EC 2.1.1.13
   5-Methyltetrahydrofolate + L-Homocysteine → H+ + L-Methionine + 5,6,7,8-Tetrahydrofolate  (cytosol)
   Genes: WP_011563826.1

3. Methionine adenosyltransferase, EC 2.5.1.6
   ATP + H2O + L-Methionine → S-Adenosyl-L-methionine + Phosphate + Diphosphate  (cytosol)
   Genes: WP_011564449.1

4. Methionine g lyase, EC 4.4.1.11
   H2O + L-Methionine → 2-Oxobutanoate + Ammonium + Methanethiol  (cytosol)
   Genes: WP_011565463.1

5. Methionine oxidation (spontaneous)
   Hydrogen peroxide + L-Methionine → H2O + L-Methionine Sulfoxide  (cytosol)
   Genes: none (spontaneous)

6. L-methionine-S-oxide reductase, EC 1.8.4.14
   L-Methionine Sulfoxide + Reduced thioredoxin → H2O + L-Methionine + Oxidized thioredoxin  (cytosol)
   Genes: WP_011565785.1

7. Methionine oxidation 2 (spontaneous)
   Hydrogen peroxide + L-Methionine → H2O + L-methionine-R-sulfoxide  (cytosol)
   Genes: none (spontaneous)

8. L-methionine-R-sulfoxide reductase, EC 1.8.4.14
   L-methionine-R-sulfoxide + Reduced thioredoxin → H2O + L-Methionine + Oxidized thioredoxin  (cytosol)
   Genes: WP_011563648.1 or WP_011565785.1 or (WP_011563648.1 and WP_011564805.1) or (WP_011563648.1 and WP_011565239.1)

9. Homoserine O trans acetylase, EC 2.3.1.31
   Acetyl-CoA + L-Homoserine ⇌ CoA + O Acetyl L homoserine  (cytosol)
   Genes: WP_011564073.1

10. O acetylhomoserine  thiol  lyase, EC 2.5.1.49
   Hydrogen sulfide + O Acetyl L homoserine → Acetate + H+ + L-Homocysteine  (cytosol)
   Genes: WP_011565463.1

11. Metb1, EC 2.5.1.48
   L-Cysteine + O Acetyl L homoserine → Acetate + L-Cystathionine + H+  (cytosol)
   Genes: WP_011565463.1

12. Cystathionine g lyase, EC 4.4.1.1
   L-Cystathionine + H2O → 2-Oxobutanoate + L-Cysteine + Ammonium  (cytosol)
   Genes: WP_011565463.1

13. O-succinylhomoserine lyase (L-cysteine), EC 2.5.1.48
   L-Cysteine + O-Succinyl-L-homoserine → L-Cystathionine + H+ + Succinate  (cytosol)
   Genes: WP_011565463.1

14. Cystathionine b-lyase, EC 4.4.1.8
   L-Cystathionine + H2O → L-Homocysteine + Ammonium + Pyruvate  (cytosol)
   Genes: WP_011565463.1

15. Homoserine O-succinyltransferase, EC 2.3.1.46
   L-Homoserine + Succinyl-CoA → CoA + O-Succinyl-L-homoserine  (cytosol)

16. O-succinylhomoserine lyase (H2S), EC 2.5.1.48
   Hydrogen sulfide + O-Succinyl-L-homoserine → H+ + L-Homocysteine + Succinate  (cytosol)
   Genes: WP_011565463.1

17. O succinylhomoserine lyase  elimination   reversible, EC 4.2.99.9
   H2O + O-Succinyl-L-homoserine → 2-Oxobutanoate + H+ + Ammonium + Succinate  (cytosol)
   Genes: WP_011565463.1

Genes: WP_011564960.1, WP_011565463.1, WP_011564073.1, WP_011564449.1, WP_011563826.1, WP_011565785.1, WP_011563648.1, WP_011564805.1, WP_011565239.1